One subsystem of Pichia pastoris (DTUBiobuilder-2021/Pheast), a genome-scale metabolic model of Komagataella pastoris: 9 reactions and 15 genes.

1. ferrocytochrome-c:hydrogen-peroxide oxidoreductase
   2 Ferrocytochrome c_C42H44FeN8O8S2R4 + H2O2_H2O2 -> 2 Ferricytochrome c_C42H44FeN8O8S2R4 + 2 H2O_H2O  (mitochondrion)
   Genes: PAS_chr2-2_0127 or PAS_chr2-1_0115

2. superoxide:superoxide oxidoreductase
   H2O2_H2O2 -> 2 H+_H + Oxygen_O2  (cytosol)
   Genes: PAS_chr4_0786 or PAS_chr1-1_0275

3. S-(hydroxymethyl)glutathione dehydrogenase
   NAD+_C21H28N7O14P2 + S-(Hydroxymethyl)glutathione_C11H19N3O7S -> NADH_C21H29N7O14P2 + H+_H + S-Formylglutathione_C11H17N3O7S  (cytosol)
   Genes: PAS_chr3_1028

4. S-Formylglutathione hydrolase
   H2O_H2O + S-Formylglutathione_C11H17N3O7S <-> Formate_CH2O2 + Glutathione_C10H17N3O6S  (cytosol)
   Genes: PAS_chr3_0867

5. S-(hydroxymethyl)glutathione synthase
   Glutathione_C10H17N3O6S + Formaldehyde_CH2O -> S-(Hydroxymethyl)glutathione_C11H19N3O7S  (cytosol)
   Genes: PAS_chr2-1_0313

6. Methanol:oxygen oxidereductase
   Oxygen_O2 + Methanol_CH4O -> H2O2_H2O2 + Formaldehyde_CH2O  (peroxisome)
   Genes: PAS_chr4_0821 or PAS_chr4_0152

7. hydrogen-peroxide:hydrogen-peroxide oxidoreductase
   2 H2O2_H2O2 -> 2 H2O_H2O  (peroxisome)
   Genes: PAS_chr2-2_0131

8. superoxide:superoxide oxidoreductase
   H2O2_H2O2 -> 2 H+_H + Oxygen_O2  (peroxisome)
   Genes: PAS_chr2-1_0230 or PAS_chr1-4_0071 or PAS_chr4_0788 or PAS_chr1-1_0275

9. D-Xylulose-5-phosphate:formaldehyde glycolaldehydetransferase
   Formaldehyde_CH2O + D-Xylulose 5-phosphate_C5H11O8P -> D-Glyceraldehyde 3-phosphate_C3H7O6P + Glycerone_C3H6O3  (peroxisome)
   Genes: PAS_chr3_0832 or PAS_chr3_0834

Subsystem: Methanol metabolism